Escherichia_albertii_Metacyc (JunGeng/Microbiota-D3): (5Z)-dodecenoate biosynthesis II
Organism: Escherichia albertii
5 reactions and 5 genes.

- O-(S-2E-decenoylpantetheine-4'-phosphoryl)-L-serine residue ⇌ Cis-delta-3-decenoyl-ACPs in the system. trans-2-decenoyl-ACP isomerase;(2E)-dec-2-enoyl-[acp] isomerase;trans-2-decenoyl-[acyl-carrier-protein] isomerase;trans-2-decenoyl-[acyl-carrier protein] isomerase (EC 5.3.3.14), encoded by fabA [WP_002462364.1].
- Cis-delta-3-decenoyl-ACPs + Malonyl-acyl-carrierprotein- + H+ → Acyl carrier protein + CO2 + O-[S-3-oxo-(5Z-dodecenoylpantetheine)-4'-phosphoryl]-L-serine residue in the system. (5Z)-3-oxo-dodec-5-enoyl-[acp] synthase;beta-keto-cis-Delta5-dodecenoyl-[acp] synthase (EC 2.3.1.179, 2.3.1.41), encoded by fabB [WP_000817188.1]. PMID 11566998.
- NADPH + H+ + O-[S-3-oxo-(5Z-dodecenoylpantetheine)-4'-phosphoryl]-L-serine residue → NADP+ + O-[S-(3R)-hydroxy-(5Z)-dodecenoylpantetheine-4'-phosphoryl]-L-serine residue in the system. 3-oxo-cis-Delta5-dodecenoyl-[acp] reductase (EC 1.1.1.100), encoded by fabG [WP_001008531.1].
- O-[S-(3R)-hydroxy-(5Z)-dodecenoylpantetheine-4'-phosphoryl]-L-serine residue → O-[S-(2E,5Z-dodecadienoylpantetheine)-4'-phosphoryl]-L-serine residue + H2O in the system. 3-hydroxy cis Delta5-dodecenoyl-[acp] dehydratase (EC 4.2.1.59), encoded by fabZ [WP_000210739.1].
- NADH + H+ + O-[S-(2E,5Z-dodecadienoylpantetheine)-4'-phosphoryl]-L-serine residue → Cis-Delta5-dodecenoyl-ACPs + NAD+ in the system. cis-Delta5-dodecenoyl-[acp]:NAD+ oxidoreductase (EC 1.3.1.9), encoded by fabI [WP_000506483.1].